One subsystem of B_thetaiotaomicron_VPI5482 (cumbof/muODE), a genome-scale metabolic model of an organism or community that the file does not name: 4 reactions and 4 genes.

1. Acetate:CoA ligase (AMP-forming), EC 6.2.1.1
   ATP + CoA + Acetate -> H+ + AMP + PPi + Acetyl-CoA  (cytosol)
   Genes: NC_004663_1_3855

2. ATP:acetate adenylyltransferase, EC 6.2.1.1
   ATP + Acetate -> PPi + Acetyl adenylate  (cytosol)
   Genes: NC_004663_1_3855

3. acetyl adenylate:CoA acetyltransferase, EC 6.2.1.1
   CoA + Acetyl adenylate -> H+ + AMP + Acetyl-CoA  (cytosol)
   Genes: NC_004663_1_3855

4. geranoyl-CoA:carbon-dioxide ligase (ADP-forming), EC 6.4.1.5
   ATP + H2CO3 + Geranoyl-CoA <-> H+ + ADP + Phosphate + Isohexenyl-glutaconyl-CoA  (cytosol)
   Genes: NC_004663_1_1487 or NC_004663_1_1729 or NC_004663_1_1966

Subsystem: cis-genanyl-CoA degradation